Drug metabolism - other enzymes in an organism or community that the file does not name
Subsystem of 1496.6005.PATRIC.KEGGprot.bhi (csbl/cdifficile_diet_interactions), a genome-scale metabolic model of an organism or community that the file does not name. It holds 9 reactions and 14 genes.
The model file names no subsystems; reactions are grouped by the subsystem or pathway that their identifiers have in BiGG, VMH, KEGG or MetaCyc, so a group may be only a fragment of its pathway.
The model names genes by KEGG entries, such as cdf:CD630_31780. These are probably homologs, not this organism's own genes.

reaction | equation | compartment | EC | gene rule | PMID
5,6-dihydro-5-fluorouracil amidohydrolase | 5-Fluorodihydrouracil + H2O ⇌ 2-Fluoro-3-ureidopropionic acid + H+ | cytosol | 3.5.2.2 | cdf:CD630_31780 or cdf:CD630_20830 | -
ATP:5-fluorodeoxyuridine 5'-phosphotransferase | Floxuridine + ATP ⇌ 5-Fluorodeoxyuridine monophosphate + ADP + H+ | cytosol | 2.7.1.21 | fno:Fnod_0798 | -
5'-deoxy-5-fluorocytidine aminohydrolase | 5'-Deoxy-5-fluorocytidine + H2O + H+ ⇌ Doxifluridine + NH3 | cytosol | 3.5.4.5 | cdf:CD630_24380 | -
ATP:5-fluorouridine 5'-phosphotransferase | 5-Fluorouridine + ATP ⇌ 5-Fluorouridine monophosphate + ADP + H+ | cytosol | 2.7.1.48 | ial:IALB_0134 or cdc:CD196_0498 | -
6-Methylthiopurine 5'-Monophosphate Ribonucleotide:Diphosphate Phospho-D-Ribosyltransferase | 6-Methylmercaptopurine + PRPP ⇌ 6-Methylthioinosine-5'-monophosphate + PPi + H+ | cytosol | 2.4.2.8 | cdc:CD196_3045 or cdf:CD630_26910 | -
6-Thioinosine 5'-Monophosphate:Diphosphate Phospho-D-Ribosyltransferase | Mercaptopurine + PRPP ⇌ 6-Thioinosine 5'-monophosphate + PPi + H+ | cytosol | 2.4.2.8 | cdc:CD196_3045 or cdf:CD630_26910 | -
6-thioinosine 5'-monophosphate:NAD+ oxidoreductase | 6-Thioinosine 5'-monophosphate + H2O + NAD ⇌ 6-Thioxanthine 5'-monophosphate + NADH + H+ | cytosol | 1.1.1.205 | mfs:MFS40622_0148 or mka:MK1600 or mru:mru_1208 or cdf:CD630_23350 or nir:NSED_00660 | -
6-Thioxanthine 5'-Monophosphate:L-Glutamine Amido-Ligase (Amp-Forming) | 6-Thioxanthine 5'-monophosphate + H2O + ATP + L-Glutamine ⇌ 6-Thioguanosine monophosphate + PPi + AMP + L-Glutamate + 3 H+ | cytosol | 6.3.5.2 | cdc:CD196_0211 | -
6-Thioguanosine Monophosphate:Diphosphate Phospho-D-Ribosyltransferase | Thioguanine + PRPP ⇌ PPi + H+ + 6-Thioguanosine monophosphate | cytosol | 2.4.2.8 | cdc:CD196_3045 or cdf:CD630_26910 | -